One subsystem of bin13.mdl (vicru93/Community-scale-metabolic-modelling-in-AD), a genome-scale metabolic model of an organism or community that the file does not name: 7 reactions and 2 genes.
The model file names no subsystems; reactions are grouped by the subsystem or pathway that their identifiers have in BiGG, VMH, KEGG or MetaCyc, so a group may be only a fragment of its pathway.

1. L-Isoleucine:NAD+ oxidoreductase(deaminating), EC 1.4.1.9
   H2O + NAD + L-Isoleucine <=> NADH + NH3 + H+ + 3MOP  (cytosol)
   Genes: bin13.fa_assembly.RAST.CDS.644_mRNA and bin13.fa_assembly.RAST.CDS.644

2. 2-Oxo-4-methyl-3-carboxypentanoate decarboxylation
   H+ + 2-isopropyl-3-oxosuccinate => CO2 + 4MOP  (cytosol)

3. acetyl-CoA:3-methyl-2-oxobutanoate C-acetyltransferase (thioester-hydrolysing, carboxymethyl-forming), EC 2.3.3.13, 4.1.3.12
   H2O + Acetyl-CoA + 3-Methyl-2-oxobutanoate => 2-Isopropylmalate + CoA + H+  (cytosol)

4. pyruvate:2-oxobutanoate acetaldehydetransferase (decarboxylating), EC 2.2.1.6
   Pyruvate + H+ + 2-Oxobutyrate => CO2 + 2-Aceto-2-hydroxybutanoate  (cytosol)

5. (S)-2-Aceto-2-hydroxybutanoate:NADP+ oxidoreductase (isomerizing), EC 5.4.99.3, 1.1.1.86
   2-Aceto-2-hydroxybutanoate => (R)-3-Hydroxy-3-methyl-2-oxopentanoate  (cytosol)

6. (R)-2,3-Dihydroxy-3-methylpentanoate:NADP+ oxidoreductase (isomerizing), EC 1.1.1.86
   NADPH + H+ + (R)-3-Hydroxy-3-methyl-2-oxopentanoate => 2,3-Dihydroxy-3-methylvalerate + NADP  (cytosol)

7. (R)-2,3-Dihydroxy-3-methylpentanoate hydro-lyase, EC 4.2.1.9
   2,3-Dihydroxy-3-methylvalerate => H2O + 3MOP  (cytosol)

Genes: bin13.fa_assembly.RAST.CDS.644_mRNA, bin13.fa_assembly.RAST.CDS.644

Subsystem: Valine, leucine and isoleucine biosynthesis